De Novo Triacylglycerol Biosynthesis TG(i-20:0/i-20:0/13:0) (SMP0107543, PW108584)

Organism: Rattus norvegicus
Category: Metabolic

Steps:
1. NADH + Dihydroxyacetone phosphate + Hydrogen Ion => NAD + Glycerol 3-phosphate; enzyme: Glycerol-3-phosphate dehydrogenase [NAD(+)], cytoplasmic (Gpd1l)
2. Isoeicosanoyl-CoA + Glycerol 3-phosphate => Coenzyme A + LPA(i-20:0/0:0); enzyme: Glycerol-3-phosphate acyltransferase 2, mitochondrial (Gpat2)
3. Transport: LPA(i-20:0/0:0) [Mitochondrial Outer Membrane] => LPA(i-20:0/0:0) [Endoplasmic Reticulum Membrane]
4. LPA(i-20:0/0:0) + Isoeicosanoyl-CoA => Coenzyme A + PA(i-20:0/i-20:0); enzyme: 1-acylglycerol-3-phosphate O-acyltransferase 1
5. Water + PA(i-20:0/i-20:0) => DG(i-20:0/i-20:0/0:0) + Phosphate; enzyme: Lipin 2
6. DG(i-20:0/i-20:0/0:0) + Tridecanoyl-CoA => TG(i-20:0/i-20:0/13:0) + Coenzyme A; enzyme: Diacylglycerol O-acyltransferase (Dgat1)

Linked pathways:
Glycolysis via Dihydroxyacetone phosphate

Proteins:
Glycerol-3-phosphate dehydrogenase [NAD(+)] (Gpd1l, D3ZAP9); Glycerol-3-phosphate acyltransferase 2, mitochondrial (Gpat2, D3ZI76); 1-acylglycerol-3-phosphate O-acyltransferase 1; Lipin 2; Diacylglycerol O-acyltransferase 1 (Dgat1, Q9ERM3)

Metabolites:
Coenzyme A; DG(i-20:0/i-20:0/0:0); Dihydroxyacetone phosphate; Glycerol 3-phosphate; Hydrogen Ion; Isoeicosanoyl-CoA; LPA(i-20:0/0:0); NAD; NADH; PA(i-20:0/i-20:0); Phosphate; TG(i-20:0/i-20:0/13:0); Tridecanoyl-CoA; Water

Description:
A triglyceride (TG, triacylglycerol, TAG, or triacylglyceride) is an ester derived from glycerol and three fatty acids. Triglycerides are the main constituents of body fat in humans and other animals, as well as vegetable fat. They are also present in the blood to enable the bidirectional transference of adipose fat and blood glucose from the liver, and are a major component of human skin oils (Wikipedia). De novo biosynthesis of triglycerides is also known as the phosphatidic acid pathway, and it is mainly associated with the liver and adipose tissue. All membrane-localized enzymes are coloured dark green in the image. First, dihydroxyacetone phosphate (or glycerone phosphate) from glycolysis is used by the cytosolic enzyme glycerol-3-phosphate dehydrogenase [NAD(+)] to synthesize sn-glycerol 3-phosphate. Second, the mitochondrial outer membrane enzyme glycerol-3-phosphate acyltransferase esterifies an acyl-group to the sn-1 position of sn-glycerol 3-phosphate to form 1-acyl-sn-glycerol 3-phosphate (lysophosphatidic acid or LPA). The next three steps are localized to the endoplasmic reticulum membrane. The enzyme 1-acyl-sn-glycerol-3-phosphate acyltransferase converts LPA into phosphatidic acid (1,2-diacyl-sn-glycerol 3-phosphate) by esterifying an acyl-group to the sn-2 position of the glycerol backbone. Next, magnesium-dependent phosphatidate phosphatase catalyzes the conversion of phosphatidic acid into diacylglycerol. Last, the enzyme diacylglycerol O-acyltransferase synthesizes triacylglycerol from diacylglycerol and a fatty acyl-CoA.